Cyanoamino acid metabolism in Corynebacterium halotolerans YIM 70093 = DSM 44683
Subsystem of Path2Models BMID000000142765, a genome-scale metabolic model of Corynebacterium halotolerans YIM 70093 = DSM 44683. It holds 11 reactions and 8 genes.
The model assigns no subsystems; reactions are grouped by the KEGG pathway of their KEGG reaction, so a group may be only a fragment of its pathway. Arrows are two-way because the pipeline did not curate directions.

1. 5,10-Methylenetetrahydrofolate:glycine hydroxymethyltransferase (MNXR2619_i), EC 2.1.2.1
   (6R)-5,10-methylenetetrahydrofolate + H2O + glycine <=> L-serine + (6S)-5,6,7,8-tetrahydrofolate  (intracellular)
   Genes: A605_04955 or A605_09680

2. (5-Glutamyl)-peptide:amino-acid 5-glutamyltransferase (MNXR41383_i), EC 2.3.2.2
   H2O + gamma-Glutamyl-beta-cyanoalanine <=> H(+) + 3-cyano-L-alaninate + L-glutamate  (intracellular)
   Genes: A605_03115

3. gamma-Glutamyl-beta-aminopropiononitrile amidohydrolase (MNXR59575_i), EC 2.3.2.2
   H2O + gamma-glutamyl-beta-aminopropiononitrile <=> β-aminopropionitrile + L-glutamate  (intracellular)
   Genes: A605_03115

4. RXN-5341.c (MNXR22682_i), EC 3.2.1.21
   H2O + linamarin <=> beta-D-glucose + 2-hydroxy-2-methylpropanenitrile  (intracellular)
   Genes: A605_01815

5. RXN-9674.c (MNXR23958_i), EC 3.2.1.21
   beta-D-glucose + (2R)-2-hydroxy-2-methylbutanenitrile <=> lotaustralin + H2O  (intracellular)
   Genes: A605_01815

6. RXN-9588.c (MNXR12066_i), EC 3.2.1.-, 3.2.1.21
   H2O + dhurrin <=> beta-D-glucose + (S)-4-hydroxymandelonitrile  (intracellular)
   Genes: A605_01815

7. amygdalin beta-glucosidase (MNXR8496_i), EC 3.2.1.117, 3.2.1.21
   H2O + (R)-amygdalin <=> (R)-prunasin + D-glucopyranose  (intracellular)
   Genes: A605_01815

8. (R)-Prunasin beta-D-glucohydrolase (MNXR8497_i), EC 3.2.1.118, 3.2.1.21
   H2O + (R)-prunasin <=> mandelonitrile + D-glucopyranose  (intracellular)
   Genes: A605_01815

9. Formamide amidohydrolase (MNXR2273_i), EC 3.5.1.49
   formamide + H2O <=> NH4(+) + formate  (intracellular)
   Genes: A605_07775

10. L-Asparagine amidohydrolase (MNXR842_i), EC 3.5.1.1, 3.5.1.38, 3.5.5.4
   NH4(+) + L-aspartate(1-) <=> L-asparagine zwitterion + H2O  (intracellular)
   Genes: A605_02205 or A605_09385 or A605_09635

11. L-aspartate:ammonia ligase (AMP-forming) (MNXR844_i), EC 6.3.1.1, 6.3.5.4
   H(+) + diphosphate(3-) + AMP + L-asparagine zwitterion <=> NH4(+) + ATP + L-aspartate(1-)  (intracellular)
   Genes: A605_02205 or A605_09385 or A605_09635

Genes: A605_02205, A605_09385, A605_09635, A605_04955, A605_09680, A605_03115, A605_01815, A605_07775